A KEGG organism pathway
Organism: Sphingomonas aliaeris (Prokaryotes > Bacteria > Alphaproteobacteria > Sphingomonas) (part 2 of 2)
The steps and any description are KEGG's general ones. This genome's genes are matched to them by orthology.

Further reactions
Acetaldehyde <=> Acetate. Acetaldehyde + NADP+ + H2O <=> Acetate + NADPH + H+ (R00711, EC 1.2.1.-). Catalysed by aldehyde dehydrogenase: H5J25_01610.
Malonyl-CoA <=> Dodecanoyl-[acyl-carrier protein]. Malonyl-CoA + Acetyl-CoA <=> Dodecanoyl-[acyl-carrier protein] (R11671). Catalysed by 3-oxoacyl-[acyl-carrier protein] reductase: H5J25_03595, H5J25_04640, fabG (H5J25_10010), H5J25_12235; enoyl-[acyl-carrier protein] reductase I: fabI (H5J25_03305); [acyl-carrier-protein] S-malonyltransferase: fabD.
L-Aspartate <=> Oxaloacetate. L-Aspartate + 2-Oxoglutarate <=> Oxaloacetate + L-Glutamate (R00355, EC 2.6.1.1). Catalysed by aspartate aminotransferase: H5J25_17400.
Oxaloacetate <=> Phosphoenolpyruvate. ATP + Oxaloacetate <=> ADP + Phosphoenolpyruvate + CO2 (R00341, EC 4.1.1.49). Catalysed by phosphoenolpyruvate carboxykinase (ATP): H5J25_09445.
Pyruvate <=> Phosphoenolpyruvate. ATP + Pyruvate <=> ADP + Phosphoenolpyruvate (R00200, EC 2.7.1.40). Catalysed by pyruvate kinase: pyk (H5J25_14360).
Pyruvate <=> Acetyl-CoA. Pyruvate + CoA + NAD+ <=> Acetyl-CoA + CO2 + NADH + H+ (R00209, EC 1.2.1.104). Catalysed by pyruvate dehydrogenase E1 component subunit alpha: pdhA (H5J25_09805); pyruvate dehydrogenase E1 component subunit beta: H5J25_09800; dihydrolipoyl dehydrogenase: lpdA; pyruvate dehydrogenase E2 component (dihydrolipoyllysine-residue acetyltransferase): H5J25_10820.
Sinapyl alcohol <=> Syringyl lignin (R03919, EC 1.11.1.21). Catalysed by catalase-peroxidase: katG (H5J25_07035).
Dopamine <=> 3,4-Dihydroxyphenylacetaldehyde. Dopamine + H2O + Oxygen <=> 3,4-Dihydroxyphenylacetaldehyde + Ammonia + Hydrogen peroxide (R04300, EC 1.4.3.4). Catalysed by monoamine oxidase: H5J25_00610.
L-Tyrosine <=> 3-(4-Hydroxyphenyl)pyruvate. L-Tyrosine + 2-Oxoglutarate <=> 3-(4-Hydroxyphenyl)pyruvate + L-Glutamate (R00734, EC 2.6.1.1, 2.6.1.9). Catalysed by aspartate aminotransferase: H5J25_17400; histidinol-phosphate aminotransferase: H5J25_17615.
Coniferyl alcohol <=> Guaiacyl lignin (R02596, EC 1.11.1.21). Catalysed by catalase-peroxidase: katG.
4-Coumaryl alcohol <=> p-Hydroxyphenyl lignin (R04007, EC 1.11.1.21). Catalysed by catalase-peroxidase: katG.
all-trans-Neurosporene <=> beta-Zeacarotene (R04801, EC 5.5.1.19). Catalysed by lycopene beta-cyclase: crtY.
Dimethylallyl diphosphate <=> tRNA containing 6-isopentenyladenosine. Dimethylallyl diphosphate + tRNA adenine <=> Diphosphate + tRNA containing 6-isopentenyladenosine (R01122, EC 2.5.1.75). Catalysed by tRNA dimethylallyltransferase: miaA (H5J25_11230).
Dimethylallyl diphosphate <=> 1-Hydroxy-2-methyl-2-butenyl 4-diphosphate. Dimethylallyl diphosphate + 2 Oxidized ferredoxin + H2O <=> 1-Hydroxy-2-methyl-2-butenyl 4-diphosphate + 2 Reduced ferredoxin + 2 H+ (R08210, EC 1.17.7.4). Catalysed by 4-hydroxy-3-methylbut-2-en-1-yl diphosphate reductase: ispH.
Menaquinone <=> Menaquinol. Menaquinone + H+ + NADH <=> Menaquinol + NAD+ (R02964, EC 1.6.5.2). Catalysed by NAD(P)H dehydrogenase (quinone): wrbA (H5J25_10855); NAD(P)H dehydrogenase (quinone): H5J25_15725.
Isochorismate <=> Salicylate. Isochorismate <=> Salicylate + Pyruvate (R06602, EC 4.2.99.21). Catalysed by isochorismate pyruvate lyase: H5J25_18175.
Phylloquinol <=> Phylloquinone. Phylloquinone + NADH + H+ <=> Phylloquinol + NAD+ (R03816, EC 1.6.5.2). Catalysed by NAD(P)H dehydrogenase (quinone): wrbA; NAD(P)H dehydrogenase (quinone): H5J25_15725.
L-Valine <=> 3-Methyl-2-oxobutanoic acid. L-Valine + H2O + NAD+ <=> 3-Methyl-2-oxobutanoic acid + Ammonia + NADH + H+ (R01434, EC 1.4.1.9). Catalysed by leucine dehydrogenase: H5J25_05760.
L-Isoleucine <=> (S)-3-Methyl-2-oxopentanoic acid. L-Isoleucine + NAD+ + H2O <=> (S)-3-Methyl-2-oxopentanoic acid + Ammonia + NADH + H+ (R02196, EC 1.4.1.9). Catalysed by leucine dehydrogenase: H5J25_05760.
2-Oxoglutarate <=> Succinyl-CoA. 2-Oxoglutarate + CoA + NAD+ <=> Succinyl-CoA + CO2 + NADH + H+ (R08549, EC 1.2.1.105). Catalysed by dihydrolipoyl dehydrogenase: lpdA; 2-oxoglutarate dehydrogenase E2 component (dihydrolipoamide succinyltransferase): odhB (H5J25_03670).
L-Glutamate <=> 2-Oxoglutarate. 2 L-Glutamate + NADP+ <=> L-Glutamine + 2-Oxoglutarate + NADPH + H+ (R00114, EC 1.4.1.13). Catalysed by glutamate synthase (NADPH) small chain: H5J25_18250.
L-Glutamate <=> L-Glutamyl 5-phosphate. ATP + L-Glutamate <=> ADP + L-Glutamyl 5-phosphate (R00239, EC 2.7.2.11). Catalysed by glutamate 5-kinase: H5J25_06585.
N-Acetyl-L-glutamate <=> N-Acetyl-L-glutamate 5-phosphate. ATP + N-Acetyl-L-glutamate <=> ADP + N-Acetyl-L-glutamate 5-phosphate (R02649, EC 2.7.2.8). Catalysed by acetylglutamate kinase: argB (H5J25_16310).
Heme <=> Heme O. Heme + H2O + trans,trans-Farnesyl diphosphate <=> Heme O + Diphosphate (R07411, EC 2.5.1.141). Catalysed by heme o synthase: H5J25_15940.
Heme O <=> Heme A. Heme O + H2O + 2 Acceptor <=> Heme A + 2 Reduced acceptor (R07412, EC 1.17.99.9). Catalysed by heme a synthase: H5J25_08235.
3-Phospho-D-glycerate <=> 3-Phospho-D-glyceroyl phosphate. ATP + 3-Phospho-D-glycerate <=> ADP + 3-Phospho-D-glyceroyl phosphate (R01512, EC 2.7.2.3). Catalysed by phosphoglycerate kinase: H5J25_11670.
3-Phospho-D-glycerate <=> 3-Phosphonooxypyruvate. 3-Phospho-D-glycerate + NAD+ <=> 3-Phosphonooxypyruvate + NADH + H+ (R01513, EC 1.1.1.95). Catalysed by D-3-phosphoglycerate dehydrogenase / 2-oxoglutarate reductase: H5J25_03270.
L-Serine <=> Pyruvate. L-Serine <=> Pyruvate + Ammonia (R00220, EC 4.3.1.19). Catalysed by threonine dehydratase: H5J25_05935, H5J25_10890.
L-Serine <=> O-Phospho-L-serine. O-Phospho-L-serine + H2O <=> L-Serine + Orthophosphate (R00582, EC 3.1.3.3). Catalysed by phosphoserine phosphatase: serB (H5J25_11225).
O-Phospho-L-serine <=> 3-Phosphonooxypyruvate. O-Phospho-L-serine + 2-Oxoglutarate <=> 3-Phosphonooxypyruvate + L-Glutamate (R04173, EC 2.6.1.52). Catalysed by phosphoserine aminotransferase: H5J25_03265.
L-Homocysteine <=> L-Methionine. 5-Methyltetrahydrofolate + L-Homocysteine <=> Tetrahydrofolate + L-Methionine (R00946, EC 2.1.1.13). Catalysed by 5-methyltetrahydrofolate--homocysteine methyltransferase: metH (H5J25_10935), H5J25_10940.
2-(2'-Methylthio)ethylmalic acid <=> 3-(2'-Methylthio)ethylmalic acid (R08620, EC 4.2.1.170). Catalysed by 3-isopropylmalate/(R)-2-methylmalate dehydratase large subunit: leuC.
L-Homocysteine <=> L-Methionine. 5-Methyltetrahydropteroyltri-L-glutamate + L-Homocysteine <=> Tetrahydropteroyltri-L-glutamate + L-Methionine (R04405, EC 2.1.1.14). Catalysed by 5-methyltetrahydropteroyltriglutamate--homocysteine methyltransferase: H5J25_15630.
2-Phospho-D-glycerate <=> Phosphoenolpyruvate. 2-Phospho-D-glycerate <=> Phosphoenolpyruvate + H2O (R00658, EC 4.2.1.11). Catalysed by enolase 1/2/3: eno (H5J25_08555).
2-Phospho-D-glycerate <=> 3-Phospho-D-glycerate (R01518, EC 5.4.2.11). Catalysed by 2,3-bisphosphoglycerate-dependent phosphoglycerate mutase: gpmA (H5J25_14400).
Ammonia <=> L-Glutamine. L-Glutamine + H2O <=> L-Glutamate + Ammonia (R00256, EC 3.5.1.2). Catalysed by glutaminase: H5J25_06255; phosphoribosylformylglycinamidine synthase subunit PurQ / glutaminase: purQ (H5J25_06660).
L-Proline <=> (S)-1-Pyrroline-5-carboxylate. L-Proline + NAD+ <=> (S)-1-Pyrroline-5-carboxylate + NADH + H+ (R01248, EC 1.5.1.2). Catalysed by pyrroline-5-carboxylate reductase: proC (H5J25_08275).
L-Proline <=> (S)-1-Pyrroline-5-carboxylate. L-Proline + NADP+ <=> (S)-1-Pyrroline-5-carboxylate + NADPH + H+ (R01251, EC 1.5.1.2). Catalysed by pyrroline-5-carboxylate reductase: proC.
L-Proline <=> (S)-1-Pyrroline-5-carboxylate. L-Proline + Quinone <=> (S)-1-Pyrroline-5-carboxylate + Hydroquinone (R01253, EC 1.5.5.2). Catalysed by RHH-type transcriptional regulator, proline utilization regulon repressor / proline dehydrogenase / delta 1-pyrroline-5-carboxylate dehydrogenase: putA (H5J25_08450).
ATP + Glycerol <=> ADP + sn-Glycerol 3-phosphate (R00847, EC 2.7.1.30). Catalysed by glycerol kinase: H5J25_00295, glpK (H5J25_11715).
Links D-Glyceraldehyde and D-Glycerate. D-Glyceraldehyde + NAD+ + H2O <=> D-Glycerate + NADH + H+ (R01752, EC 1.2.1.3). Catalysed by aldehyde dehydrogenase (NAD+): H5J25_08120.
CDP-diacylglycerol <=> Phosphatidylserine. CDP-diacylglycerol + L-Serine <=> CMP + Phosphatidylserine (R01800, EC 2.7.8.8). Catalysed by CDP-diacylglycerol---serine O-phosphatidyltransferase: pssA (H5J25_09110), H5J25_13040.
Phosphatidylserine <=> Phosphatidylethanolamine. Phosphatidylserine <=> Phosphatidylethanolamine + CO2 (R02055, EC 4.1.1.65). Catalysed by phosphatidylserine decarboxylase: H5J25_09105, psd (H5J25_13445).
Phosphatidate <=> CDP-diacylglycerol. CTP + Phosphatidate <=> Diphosphate + CDP-diacylglycerol (R01799, EC 2.7.7.41). Catalysed by phosphatidate cytidylyltransferase: H5J25_09140.
Links Triacylglycerol and 1,2-Diacyl-sn-glycerol. Triacylglycerol + CoA <=> 1,2-Diacyl-sn-glycerol + Acyl-CoA (R02251, EC 2.3.1.20). Catalysed by wax synthase / diacylglycerol O-acyltransferase: H5J25_10775.
ADP <=> ATP. ATP + NDP <=> ADP + Nucleoside triphosphate (R00331, EC 2.7.4.6). Catalysed by nucleoside-diphosphate kinase: ndk (H5J25_09390).
L-Glutamate 5-semialdehyde <=> L-Glutamyl 5-phosphate. L-Glutamate 5-semialdehyde + Orthophosphate + NADP+ <=> L-Glutamyl 5-phosphate + NADPH + H+ (R03313, EC 1.2.1.41). Catalysed by glutamate-5-semialdehyde dehydrogenase: H5J25_14270.
sn-Glycerol 3-phosphate <=> Glycerone phosphate. sn-Glycerol 3-phosphate + NAD+ <=> Glycerone phosphate + NADH + H+ (R00842, EC 1.1.1.94). Catalysed by glycerol-3-phosphate dehydrogenase (NAD(P)+): H5J25_17940.
sn-Glycerol 3-phosphate <=> Glycerone phosphate. sn-Glycerol 3-phosphate + NADP+ <=> Glycerone phosphate + NADPH + H+ (R00844, EC 1.1.1.94). Catalysed by glycerol-3-phosphate dehydrogenase (NAD(P)+): H5J25_17940.
sn-Glycerol 3-phosphate <=> 1-Acyl-sn-glycerol 3-phosphate. Acyl phosphate + sn-Glycerol 3-phosphate <=> 1-Acyl-sn-glycerol 3-phosphate + Orthophosphate (R12241, EC 2.3.1.275). Catalysed by acyl phosphate:glycerol-3-phosphate acyltransferase: plsY (H5J25_16750).
D-Ribulose 5-phosphate <=> D-Xylulose 5-phosphate (R01529, EC 5.1.3.1). Catalysed by ribulose-phosphate 3-epimerase: H5J25_17960.
3-Methoxy-4-hydroxy-5-polyprenylbenzoate <=> 2-Polyprenyl-6-methoxyphenol. 3-Methoxy-4-hydroxy-5-polyprenylbenzoate <=> 2-Polyprenyl-6-methoxyphenol + CO2 (R08772, EC 4.1.1.130). Catalysed by 4-hydroxy-3-methoxy-5-polyprenylbenzoate decarboxylase: H5J25_00830.
2-Polyprenyl-6-methoxyphenol <=> 2-Polyprenyl-6-methoxy-1,4-benzoquinone. 2-Polyprenyl-6-methoxyphenol + Oxygen <=> 2-Polyprenyl-6-methoxy-1,4-benzoquinone + H2O (R08773, EC 1.14.13.-). Catalysed by 2-octaprenyl-6-methoxyphenol hydroxylase: H5J25_17885.
2-Polyprenyl-6-methoxy-1,4-benzoquinone <=> 2-Polyprenyl-3-methyl-6-methoxy-1,4-benzoquinone. 2-Polyprenyl-6-methoxy-1,4-benzoquinone + S-Adenosyl-L-methionine <=> 2-Polyprenyl-3-methyl-6-methoxy-1,4-benzoquinone + S-Adenosyl-L-homocysteine (R08774). Catalysed by demethylmenaquinone methyltransferase / 2-methoxy-6-polyprenyl-1,4-benzoquinol methylase: H5J25_11415.
2-Polyprenyl-3-methyl-6-methoxy-1,4-benzoquinone <=> 2-Polyprenyl-3-methyl-5-hydroxy-6-methoxy-1,4-benzoquinone. 2-Polyprenyl-3-methyl-6-methoxy-1,4-benzoquinone + Reduced acceptor + Oxygen <=> 2-Polyprenyl-3-methyl-5-hydroxy-6-methoxy-1,4-benzoquinone + Acceptor + H2O (R08775, EC 1.14.13.-). Catalysed by 3-demethoxyubiquinol 3-hydroxylase: H5J25_14225.
D-Fructose 1,6-bisphosphate <=> Glycerone phosphate + D-Glyceraldehyde 3-phosphate (R01068, EC 4.1.2.13). Catalysed by fructose-bisphosphate aldolase, class I: H5J25_11660.
D-Glyceraldehyde 3-phosphate <=> Glycerone phosphate (R01015, EC 5.3.1.1). Catalysed by triosephosphate isomerase (TIM): H5J25_07825.
D-Glyceraldehyde 3-phosphate <=> 3-Phospho-D-glyceroyl phosphate. D-Glyceraldehyde 3-phosphate + Orthophosphate + NAD+ <=> 3-Phospho-D-glyceroyl phosphate + NADH + H+ (R01061, EC 1.2.1.12). Catalysed by glyceraldehyde 3-phosphate dehydrogenase (phosphorylating): gap (H5J25_11680).
D-Glyceraldehyde 3-phosphate + D-Fructose 6-phosphate <=> D-Erythrose 4-phosphate + D-Xylulose 5-phosphate. D-Fructose 6-phosphate + D-Glyceraldehyde 3-phosphate <=> D-Erythrose 4-phosphate + D-Xylulose 5-phosphate (R01067, EC 2.2.1.1). Catalysed by transketolase: H5J25_00300, H5J25_00305, tkt (H5J25_14115).
D-Glyceraldehyde 3-phosphate + Sedoheptulose 7-phosphate <=> D-Xylulose 5-phosphate + D-Ribose 5-phosphate. Sedoheptulose 7-phosphate + D-Glyceraldehyde 3-phosphate <=> D-Ribose 5-phosphate + D-Xylulose 5-phosphate (R01641, EC 2.2.1.1). Catalysed by transketolase: H5J25_00300, H5J25_00305, tkt.
D-Ribose 5-phosphate <=> 5-Phospho-alpha-D-ribose 1-diphosphate. ATP + D-Ribose 5-phosphate <=> AMP + 5-Phospho-alpha-D-ribose 1-diphosphate (R01049, EC 2.7.6.1). Catalysed by ribose-phosphate pyrophosphokinase: H5J25_17515.
D-Ribose 5-phosphate <=> D-Ribulose 5-phosphate (R01056, EC 5.3.1.6). Catalysed by ribose 5-phosphate isomerase A: rpiA (H5J25_14120); ribose 5-phosphate isomerase B: rpiB (H5J25_18150).
D-Glyceraldehyde 3-phosphate + Sedoheptulose 7-phosphate <=> D-Erythrose 4-phosphate + D-Fructose 6-phosphate. Sedoheptulose 7-phosphate + D-Glyceraldehyde 3-phosphate <=> D-Erythrose 4-phosphate + D-Fructose 6-phosphate (R08575, EC 2.2.1.2). Catalysed by transaldolase: tal (H5J25_14110).
D-Fructose 6-phosphate <=> D-Fructose 1,6-bisphosphate. D-Fructose 1,6-bisphosphate + H2O <=> D-Fructose 6-phosphate + Orthophosphate (R00762, EC 3.1.3.11). Catalysed by fructose-1,6-bisphosphatase II / sedoheptulose-1,7-bisphosphatase: glpX (H5J25_13000).
2-Oxoadipate <=> Glutaryl-CoA. 2-Oxoadipate + CoA + NAD+ <=> Glutaryl-CoA + CO2 + NADH + H+ (R01933, EC 1.2.1.-). Catalysed by dihydrolipoyl dehydrogenase: lpdA; 2-oxoglutarate dehydrogenase E2 component (dihydrolipoamide succinyltransferase): odhB.
Glutaryl-CoA <=> Crotonoyl-CoA. Glutaryl-CoA + Electron-transferring flavoprotein <=> Crotonoyl-CoA + Reduced electron-transferring flavoprotein + CO2 (R02488, EC 1.3.8.6). Catalysed by glutaryl-CoA dehydrogenase: H5J25_11795.
Indole <=> L-Tryptophan. L-Serine + Indole <=> L-Tryptophan + H2O (R00674, EC 4.2.1.20). Catalysed by tryptophan synthase alpha chain: H5J25_08690; tryptophan synthase beta chain: trpB.
Agmatine <=> N-Carbamoylputrescine. Agmatine + H2O <=> N-Carbamoylputrescine + Ammonia (R01416, EC 3.5.3.12). Catalysed by agmatine deiminase: H5J25_18195.
Propanoyl-CoA <=> (S)-Methylmalonyl-CoA. ATP + Propanoyl-CoA + HCO3- <=> ADP + Orthophosphate + (S)-Methylmalonyl-CoA (R01859, EC 6.4.1.3). Catalysed by propionyl-CoA carboxylase alpha subunit: H5J25_13160; propionyl-CoA carboxylase beta subunit: H5J25_13200.
Prephenate <=> 3-(4-Hydroxyphenyl)pyruvate. Prephenate + NAD+ <=> 3-(4-Hydroxyphenyl)pyruvate + CO2 + NADH + H+ (R01728, EC 1.3.1.12). Catalysed by cyclohexadieny/prephenate dehydrogenase: H5J25_17620.
Isocitrate <=> Oxalosuccinate. Isocitrate + NADP+ <=> Oxalosuccinate + NADPH + H+ (R01899, EC 1.1.1.42). Catalysed by isocitrate dehydrogenase: H5J25_09100.
Oxalosuccinate <=> 2-Oxoglutarate. Oxalosuccinate <=> 2-Oxoglutarate + CO2 (R00268, EC 1.1.1.42). Catalysed by isocitrate dehydrogenase: H5J25_09100.
(S)-Malate <=> Fumarate. (S)-Malate <=> Fumarate + H2O (R01082, EC 4.2.1.2). Catalysed by fumarate hydratase, class I: H5J25_05050; fumarate hydratase, class II: fumC (H5J25_16085).
alpha-D-Glucose 6-phosphate <=> beta-D-Glucose 6-phosphate (R02739, EC 5.3.1.9). Catalysed by glucose-6-phosphate isomerase: pgi (H5J25_16465).
beta-D-Glucose 6-phosphate <=> D-Glucono-1,5-lactone 6-phosphate. beta-D-Glucose 6-phosphate + NADP+ <=> D-Glucono-1,5-lactone 6-phosphate + NADPH + H+ (R02736, EC 1.1.1.363, 1.1.1.49). Catalysed by glucose-6-phosphate 1-dehydrogenase: zwf (H5J25_09970).
D-Glucono-1,5-lactone 6-phosphate <=> 6-Phospho-D-gluconate. D-Glucono-1,5-lactone 6-phosphate + H2O <=> 6-Phospho-D-gluconate (R02035, EC 3.1.1.31). Catalysed by 6-phosphogluconolactonase: pgl (H5J25_09975); 6-phosphogluconolactonase: H5J25_14800.
6-Phospho-D-gluconate <=> D-Ribulose 5-phosphate. 6-Phospho-D-gluconate + NADP+ <=> D-Ribulose 5-phosphate + CO2 + NADPH + H+ (R01528, EC 1.1.1.44). Catalysed by 6-phosphogluconate dehydrogenase: gnd (H5J25_14105).
6-Phospho-D-gluconate <=> D-Ribulose 5-phosphate. 6-Phospho-D-gluconate + NAD+ <=> D-Ribulose 5-phosphate + CO2 + NADH + H+ (R10221, EC 1.1.1.343). Catalysed by 6-phosphogluconate dehydrogenase: gnd.
beta-D-Glucose 6-phosphate <=> D-Glucono-1,5-lactone 6-phosphate. beta-D-Glucose 6-phosphate + NAD+ <=> D-Glucono-1,5-lactone 6-phosphate + NADH + H+ (R10907, EC 1.1.1.363). Catalysed by glucose-6-phosphate 1-dehydrogenase: zwf.
alpha-D-Glucose 6-phosphate <=> beta-D-Fructose 6-phosphate (R02740, EC 5.3.1.9). Catalysed by glucose-6-phosphate isomerase: pgi.
alpha-D-Glucose 6-phosphate <=> D-Fructose 6-phosphate (R13199, EC 5.3.1.9). Catalysed by glucose-6-phosphate isomerase: pgi.
D-Glucose 6-phosphate <=> D-Glucose. ATP + D-Glucose <=> ADP + D-Glucose 6-phosphate (R00299, EC 2.7.1.2). Catalysed by glucokinase: glk (H5J25_09985).
D-Glucono-1,5-lactone <=> D-Gluconic acid. D-Glucono-1,5-lactone + H2O <=> D-Gluconic acid (R01519, EC 3.1.1.17). Catalysed by gluconolactonase: H5J25_01945, H5J25_07725.
D-Glucose <=> D-Glucono-1,5-lactone. D-Glucose + Ubiquinone <=> D-Glucono-1,5-lactone + Ubiquinol (R06620, EC 1.1.5.2). Catalysed by quinoprotein glucose dehydrogenase: H5J25_00710.
D-Glucose 6-phosphate <=> D-Fructose 6-phosphate (R00771, EC 5.3.1.9). Catalysed by glucose-6-phosphate isomerase: pgi.
D-Glucose 6-phosphate <=> 1D-myo-Inositol 3-phosphate (R07324, EC 5.5.1.4). Catalysed by myo-inositol-1-phosphate synthase: H5J25_13035.
1D-myo-Inositol 3-phosphate <=> myo-Inositol. 1D-myo-Inositol 3-phosphate + H2O <=> myo-Inositol + Orthophosphate (R01187, EC 3.1.3.25). Catalysed by myo-inositol-1(or 4)-monophosphatase: H5J25_11630, H5J25_13260.
alpha,alpha-Trehalose <=> D-Glucose. alpha,alpha-Trehalose + H2O <=> 2 D-Glucose (R00010, EC 3.2.1.28). Catalysed by alpha,alpha-trehalase: treA (H5J25_10390).
L-Homoserine <=> O-Succinyl-L-homoserine. Succinyl-CoA + L-Homoserine <=> CoA + O-Succinyl-L-homoserine (R01777, EC 2.3.1.46). Catalysed by homoserine O-acetyltransferase/O-succinyltransferase: H5J25_17610.
O-Succinyl-L-homoserine <=> Succinate + L-Cystathionine. O-Succinyl-L-homoserine + L-Cysteine <=> L-Cystathionine + Succinate (R03260, EC 2.5.1.48). Catalysed by cystathionine gamma-synthase: metB (H5J25_04275), H5J25_20020.
Succinate <=> Succinyl-CoA. ATP + Succinate + CoA <=> ADP + Orthophosphate + Succinyl-CoA (R00405, EC 6.2.1.5). Catalysed by succinyl-CoA synthetase alpha subunit: sucD (H5J25_03660); succinyl-CoA synthetase beta subunit: sucC (H5J25_17495).
Succinate <=> Fumarate. Quinone + Succinate <=> Hydroquinone + Fumarate (R02164, EC 1.3.5.1). Catalysed by succinate dehydrogenase flavoprotein subunit: H5J25_03620; succinate dehydrogenase iron-sulfur subunit: H5J25_03640; succinate dehydrogenase cytochrome b subunit: sdhC (H5J25_03610); succinate dehydrogenase membrane anchor subunit: sdhD (H5J25_03615).
L-Threonine <=> Glycine. L-Threonine <=> Glycine + Acetaldehyde (R00751, EC 4.1.2.48). Catalysed by threonine aldolase: H5J25_18565.
L-Threonine <=> 2-Oxobutanoate. L-Threonine <=> 2-Oxobutanoate + Ammonia (R00996, EC 4.3.1.19). Catalysed by threonine dehydratase: H5J25_05935, H5J25_10890.
(3R,2'S)-Myxol 2'-alpha-L-fucoside <=> (3S,2'S)-4-Ketomyxol 2'-alpha-L-fucoside. (3R,2'S)-Myxol 2'-alpha-L-fucoside + 2 Reduced acceptor + 2 Oxygen <=> (3S,2'S)-4-Ketomyxol 2'-alpha-L-fucoside + 2 Acceptor + 3 H2O (R07557, EC 1.14.99.64). Catalysed by beta-carotene/zeaxanthin 4-ketolase: H5J25_02995.
(+)-Linalool <=> (6E)-8-Hydroxylinalool. (+)-Linalool + [Reduced NADPH---hemoprotein reductase] + Oxygen <=> (6E)-8-Hydroxylinalool + [Oxidized NADPH---hemoprotein reductase] + H2O (R09922, EC 1.14.14.84). Catalysed by linalool 8-monooxygenase: H5J25_00655.
(6E)-8-Hydroxylinalool <=> (6E)-8-Oxolinalool. (6E)-8-Hydroxylinalool + [Reduced NADPH---hemoprotein reductase] + Oxygen <=> (6E)-8-Oxolinalool + [Oxidized NADPH---hemoprotein reductase] + 2 H2O (R09924, EC 1.14.14.84). Catalysed by linalool 8-monooxygenase: H5J25_00655.
(-)-Linalool <=> (6E)-8-Hydroxylinalool. (-)-Linalool + [Reduced NADPH---hemoprotein reductase] + Oxygen <=> (6E)-8-Hydroxylinalool + [Oxidized NADPH---hemoprotein reductase] + H2O (R09923, EC 1.14.14.84). Catalysed by linalool 8-monooxygenase: H5J25_00655.
Links Echinenone and 3'-Hydroxyechinenone. Echinenone + 2 Reduced ferredoxin + H+ + Oxygen <=> 3'-Hydroxyechinenone + 2 Oxidized ferredoxin + H2O (R07561, EC 1.14.15.24). Catalysed by beta-carotene 3-hydroxylase: H5J25_02990, H5J25_17505.
Links 3'-Hydroxyechinenone and Phoenicoxanthin. 3'-Hydroxyechinenone + 2 Reduced acceptor + 2 Oxygen <=> Phoenicoxanthin + 2 Acceptor + 3 H2O (R07566, EC 1.14.99.64). Catalysed by beta-carotene/zeaxanthin 4-ketolase: H5J25_02995.
Links 3'-Hydroxyechinenone and Adonixanthin. 3'-Hydroxyechinenone + 2 Reduced ferredoxin + H+ + Oxygen <=> Adonixanthin + 2 Oxidized ferredoxin + H2O (R07569, EC 1.14.15.24). Catalysed by beta-carotene 3-hydroxylase: H5J25_02990, H5J25_17505.
Adonixanthin <=> Astaxanthin. Adonixanthin + 2 Reduced acceptor + 2 Oxygen <=> Astaxanthin + 2 Acceptor + 3 H2O (R07573, EC 1.14.99.64). Catalysed by beta-carotene/zeaxanthin 4-ketolase: H5J25_02995.
Echinenone <=> 3-Hydroxyechinenone. Echinenone + 2 Reduced ferredoxin + H+ + Oxygen <=> 3-Hydroxyechinenone + 2 Oxidized ferredoxin + H2O (R07562, EC 1.14.15.24). Catalysed by beta-carotene 3-hydroxylase: H5J25_02990, H5J25_17505.
3-Hydroxyechinenone <=> Phoenicoxanthin. 3-Hydroxyechinenone + 2 Reduced acceptor + 2 Oxygen <=> Phoenicoxanthin + 2 Acceptor + 3 H2O (R07567, EC 1.14.99.63). Catalysed by beta-carotene/zeaxanthin 4-ketolase: H5J25_02995.
3-Hydroxyechinenone <=> Adonixanthin. 3-Hydroxyechinenone + 2 Reduced ferredoxin + H+ + Oxygen <=> Adonixanthin + 2 Oxidized ferredoxin + H2O (R07570, EC 1.14.15.24). Catalysed by beta-carotene 3-hydroxylase: H5J25_02990, H5J25_17505.
Zeaxanthin <=> Adonixanthin. Zeaxanthin + 2 Reduced acceptor + 2 Oxygen <=> Adonixanthin + 2 Acceptor + 3 H2O (R07571, EC 1.14.99.64). Catalysed by beta-carotene/zeaxanthin 4-ketolase: H5J25_02995.
Zeaxanthin <=> Zeaxanthin diglucoside. Zeaxanthin + 2 UDP-glucose <=> Zeaxanthin diglucoside + 2 UDP (R07574, EC 2.4.1.276). Catalysed by zeaxanthin glucosyltransferase: H5J25_03000.
Links beta-Cryptoxanthin and 3'-Hydroxyechinenone. beta-Cryptoxanthin + 2 Reduced acceptor + 2 Oxygen <=> 3'-Hydroxyechinenone + 2 Acceptor + 3 H2O (R07564, EC 1.14.99.63). Catalysed by beta-carotene/zeaxanthin 4-ketolase: H5J25_02995.
beta-Cryptoxanthin <=> 3-Hydroxyechinenone. beta-Cryptoxanthin + 2 Reduced acceptor + 2 Oxygen <=> 3-Hydroxyechinenone + 2 Acceptor + 3 H2O (R07565, EC 1.14.99.64). Catalysed by beta-carotene/zeaxanthin 4-ketolase: H5J25_02995.
Penicillin <=> 6-Aminopenicillanate. Penicillin + H2O <=> Carboxylate + 6-Aminopenicillanate (R02170, EC 3.5.1.11). Catalysed by penicillin G amidase: H5J25_02615.
Penicillin <=> Penicilloic acid. Penicillin + H2O <=> Penicilloic acid (R06363, EC 3.5.2.6). Catalysed by beta-lactamase class A: H5J25_17990.
Fe-coproporphyrin III <=> Coproporphyrin III. Fe-coproporphyrin III + 2 H+ <=> Coproporphyrin III + Fe2+ (R11329, EC 4.99.1.9). Catalysed by protoporphyrin/coproporphyrin ferrochelatase: H5J25_01035.
Aminofructose 6-phosphate <=> Iminoerythrose 4-phosphate. Aminofructose 6-phosphate + D-Ribose 5-phosphate <=> Iminoerythrose 4-phosphate + Sedoheptulose 7-phosphate (R06590, EC 2.2.1.1). Catalysed by transketolase: H5J25_00300, H5J25_00305, tkt.
AMP <=> ADP. ATP + AMP <=> 2 ADP (R00127, EC 2.7.4.3). Catalysed by adenylate kinase: H5J25_06085.
IMP <=> 1-(5'-Phosphoribosyl)-5-formamido-4-imidazolecarboxamide. IMP + H2O <=> 1-(5'-Phosphoribosyl)-5-formamido-4-imidazolecarboxamide (R01127, EC 3.5.4.10). Catalysed by phosphoribosylaminoimidazolecarboxamide formyltransferase / IMP cyclohydrolase: purH (H5J25_17970).
IMP <=> Xanthosine 5'-phosphate. IMP + NAD+ + H2O <=> Xanthosine 5'-phosphate + NADH + H+ (R01130, EC 1.1.1.205). Catalysed by IMP dehydrogenase: guaB (H5J25_09440).
Sulfate <=> Adenylyl sulfate. ATP + Sulfate <=> Diphosphate + Adenylyl sulfate (R00529, EC 2.7.7.4). Catalysed by bifunctional enzyme CysN/CysC: cysN (H5J25_10575); sulfate adenylyltransferase subunit 2: cysD (H5J25_10570).
L-Asparagine <=> L-Aspartate. ATP + L-Aspartate + L-Glutamine + H2O <=> AMP + Diphosphate + L-Asparagine + L-Glutamate (R00578, EC 6.3.5.4). Catalysed by asparagine synthase (glutamine-hydrolysing): asnB (H5J25_07400), H5J25_14175.
Ethanol <=> Acetaldehyde. Ethanol + NADP+ <=> Acetaldehyde + NADPH + H+ (R00746, EC 1.1.1.2). Catalysed by alcohol dehydrogenase (NADP+): H5J25_19800.
Ethanol <=> Acetaldehyde. Ethanol + NAD+ <=> Acetaldehyde + NADH + H+ (R00754, EC 1.1.1.1). Catalysed by S-(hydroxymethyl)glutathione dehydrogenase / alcohol dehydrogenase: H5J25_11780, H5J25_14065, H5J25_20335.
L-Leucine <=> 4-Methyl-2-oxopentanoate. L-Leucine + H2O + NAD+ <=> 4-Methyl-2-oxopentanoate + Ammonia + NADH + H+ (R01088, EC 1.4.1.9). Catalysed by leucine dehydrogenase: H5J25_05760.
Butanoyl-CoA <=> Crotonoyl-CoA. Butanoyl-CoA + FAD <=> FADH2 + Crotonoyl-CoA (R01175, EC 1.3.8.7). Catalysed by acyl-CoA dehydrogenase: H5J25_02405, H5J25_11745, H5J25_11785, H5J25_13045.
alpha-D-Glucose <=> beta-D-Glucose (R01602, EC 5.1.3.3). Catalysed by aldose 1-epimerase: H5J25_14715.
beta-D-Glucose <=> beta-D-Glucose 6-phosphate. ATP + beta-D-Glucose <=> ADP + beta-D-Glucose 6-phosphate (R01600, EC 2.7.1.2). Catalysed by glucokinase: glk.
Apo-[acyl-carrier protein] <=> Acyl-carrier protein. CoA + Apo-[acyl-carrier protein] <=> Adenosine 3',5'-bisphosphate + Acyl-carrier protein (R01625, EC 2.7.8.7). Catalysed by holo-[acyl-carrier protein] synthase: H5J25_15915.
alpha-D-Glucose <=> alpha-D-Glucose 6-phosphate. ATP + alpha-D-Glucose <=> ADP + alpha-D-Glucose 6-phosphate (R01786, EC 2.7.1.2). Catalysed by glucokinase: glk.
N-Acetylornithine <=> N-Acetyl-L-glutamate 5-semialdehyde. N-Acetylornithine + 2-Oxoglutarate <=> N-Acetyl-L-glutamate 5-semialdehyde + L-Glutamate (R02283, EC 2.6.1.11). Catalysed by acetylornithine/N-succinyldiaminopimelate aminotransferase: H5J25_05265.
Prunasin <=> Mandelonitrile. Prunasin + H2O <=> Mandelonitrile + D-Glucose (R02558, EC 3.2.1.21). Catalysed by beta-glucosidase: H5J25_02060, H5J25_15670, H5J25_20340.
Long-chain alcohol <=> Wax ester. Long-chain acyl-CoA + Long-chain alcohol <=> CoA + Wax ester (R13459, EC 2.3.1.75). Catalysed by wax synthase / diacylglycerol O-acyltransferase: H5J25_10775.
Prunasin <=> Amygdalin. Prunasin + D-Glucose <=> Amygdalin + H2O (R02985, EC 3.2.1.21). Catalysed by beta-glucosidase: H5J25_02060, H5J25_15670, H5J25_20340.
(S)-3-Hydroxybutanoyl-CoA <=> Crotonoyl-CoA. (S)-3-Hydroxybutanoyl-CoA <=> Crotonoyl-CoA + H2O (R03026, EC 4.2.1.17). Catalysed by enoyl-CoA hydratase: H5J25_16600.
(S)-2-Methylbutanoyl-CoA <=> 2-Methylbut-2-enoyl-CoA. (S)-2-Methylbutanoyl-CoA + Acceptor <=> 2-Methylbut-2-enoyl-CoA + Reduced acceptor (R03172, EC 1.3.8.7). Catalysed by acyl-CoA dehydrogenase: H5J25_02405, H5J25_11745, H5J25_11785, H5J25_13045.
5-Phosphoribosylamine <=> 5'-Phosphoribosylglycinamide. ATP + 5-Phosphoribosylamine + Glycine <=> ADP + Orthophosphate + 5'-Phosphoribosylglycinamide (R04144, EC 6.3.4.13). Catalysed by phosphoribosylamine---glycine ligase: purD (H5J25_01085).
5'-Phosphoribosylglycinamide <=> 5'-Phosphoribosyl-N-formylglycinamide. 10-Formyltetrahydrofolate + 5'-Phosphoribosylglycinamide <=> Tetrahydrofolate + 5'-Phosphoribosyl-N-formylglycinamide (R04325, EC 2.1.2.2). Catalysed by phosphoribosylglycinamide formyltransferase 1: purN (H5J25_09370).
5'-Phosphoribosyl-N-formylglycinamide <=> 2-(Formamido)-N1-(5'-phosphoribosyl)acetamidine. ATP + 5'-Phosphoribosyl-N-formylglycinamide + L-Glutamine + H2O <=> ADP + Orthophosphate + 2-(Formamido)-N1-(5'-phosphoribosyl)acetamidine + L-Glutamate (R04463, EC 6.3.5.3). Catalysed by phosphoribosylformylglycinamidine synthase subunit PurS: purS (H5J25_06665); phosphoribosylformylglycinamidine synthase subunit PurQ / glutaminase: purQ; phosphoribosylformylglycinamidine synthase subunit PurL: purL (H5J25_06200).
2-(Formamido)-N1-(5'-phosphoribosyl)acetamidine <=> Aminoimidazole ribotide. ATP + 2-(Formamido)-N1-(5'-phosphoribosyl)acetamidine <=> ADP + Orthophosphate + Aminoimidazole ribotide (R04208, EC 6.3.3.1). Catalysed by phosphoribosylformylglycinamidine cyclo-ligase: H5J25_09365.
Aminoimidazole ribotide <=> 5-Carboxyamino-1-(5-phospho-D-ribosyl)imidazole. ATP + Aminoimidazole ribotide + HCO3- <=> ADP + Orthophosphate + 5-Carboxyamino-1-(5-phospho-D-ribosyl)imidazole (R07404, EC 6.3.4.18). Catalysed by 5-(carboxyamino)imidazole ribonucleotide synthase: H5J25_14410.
5-Carboxyamino-1-(5-phospho-D-ribosyl)imidazole <=> 1-(5-Phospho-D-ribosyl)-5-amino-4-imidazolecarboxylate (R07405, EC 5.4.99.18). Catalysed by 5-(carboxyamino)imidazole ribonucleotide mutase: purE (H5J25_14405).
1-(5-Phospho-D-ribosyl)-5-amino-4-imidazolecarboxylate <=> 1-(5'-Phosphoribosyl)-5-amino-4-(N-succinocarboxamide)-imidazole. ATP + 1-(5-Phospho-D-ribosyl)-5-amino-4-imidazolecarboxylate + L-Aspartate <=> ADP + Orthophosphate + 1-(5'-Phosphoribosyl)-5-amino-4-(N-succinocarboxamide)-imidazole (R04591, EC 6.3.2.6). Catalysed by phosphoribosylaminoimidazole-succinocarboxamide synthase: H5J25_06670.
1-(5'-Phosphoribosyl)-5-amino-4-imidazolecarboxamide <=> 1-(5'-Phosphoribosyl)-5-formamido-4-imidazolecarboxamide. 10-Formyltetrahydrofolate + 1-(5'-Phosphoribosyl)-5-amino-4-imidazolecarboxamide <=> Tetrahydrofolate + 1-(5'-Phosphoribosyl)-5-formamido-4-imidazolecarboxamide (R04560, EC 2.1.2.3). Catalysed by phosphoribosylaminoimidazolecarboxamide formyltransferase / IMP cyclohydrolase: purH.
(2S,3S)-3-Hydroxy-2-methylbutanoyl-CoA <=> 2-Methylbut-2-enoyl-CoA. (2S,3S)-3-Hydroxy-2-methylbutanoyl-CoA <=> 2-Methylbut-2-enoyl-CoA + H2O (R04204, EC 4.2.1.17). Catalysed by enoyl-CoA hydratase: H5J25_16600.
2-Octaprenyl-6-methoxy-1,4-benzoquinone <=> 2-Octaprenyl-3-methyl-6-methoxy-1,4-benzoquinone. 2-Octaprenyl-6-methoxy-1,4-benzoquinone + S-Adenosyl-L-methionine <=> 2-Octaprenyl-3-methyl-6-methoxy-1,4-benzoquinone + S-Adenosyl-L-homocysteine (R04990). Catalysed by demethylmenaquinone methyltransferase / 2-methoxy-6-polyprenyl-1,4-benzoquinol methylase: H5J25_11415.
Ethanol <=> Acetaldehyde. Ethanol + 2 Ferricytochrome c <=> 2 Ferrocytochrome c + Acetaldehyde + 2 H+ (R05198, EC 1.1.2.8). Catalysed by alcohol dehydrogenase (cytochrome c): H5J25_01635.
2-Octaprenyl-3-methyl-5-hydroxy-6-methoxy-1,4-benzoquinone <=> Ubiquinone-8. 2-Octaprenyl-3-methyl-5-hydroxy-6-methoxy-1,4-benzoquinone + S-Adenosyl-L-methionine <=> Ubiquinone-8 + S-Adenosyl-L-homocysteine (R05614, EC 2.1.1.64). Catalysed by 2-polyprenyl-6-hydroxyphenyl methylase / 3-demethylubiquinone-9 3-methyltransferase: ubiG.
dTDP-6-deoxy-beta-L-talose <=> dTDP-L-rhamnose (R10279, EC 5.1.3.25). Catalysed by dTDP-L-rhamnose 4-epimerase: H5J25_14625.
UDP-glucose <=> D-Glucose 1-phosphate. UTP + D-Glucose 1-phosphate <=> Diphosphate + UDP-glucose (R00289, EC 2.7.7.9). Catalysed by UTP--glucose-1-phosphate uridylyltransferase: galU (H5J25_03185).
D-Fructose <=> D-Fructose 6-phosphate. ATP + D-Fructose <=> ADP + D-Fructose 6-phosphate (R00760, EC 2.7.1.4). Catalysed by fructokinase: H5J25_02210, H5J25_07520.
UDP-glucose <=> Sucrose 6'-phosphate. UDP-glucose + D-Fructose 6-phosphate <=> UDP + Sucrose 6'-phosphate (R00766, EC 2.4.1.14). Catalysed by sucrose-phosphate synthase: H5J25_14425.
Sucrose <=> D-Fructose. Sucrose + H2O <=> D-Fructose + D-Glucose (R00801, EC 3.2.1.20, 3.2.1.26). Catalysed by alpha-glucosidase: H5J25_03740; beta-fructofuranosidase: H5J25_02230.
(S)-3-Methyl-2-oxopentanoic acid + Enzyme N6-(lipoyl)lysine <=> [Dihydrolipoyllysine-residue (2-methylpropanoyl)transferase] S-(2-methylbutanoyl)dihydrolipoyllysine + CO2 (R04225, EC 1.2.4.4). Catalysed by 2-oxoisovalerate dehydrogenase E1 component subunit alpha: H5J25_13055; 2-oxoisovalerate dehydrogenase E1 component subunit beta: H5J25_13060.
Prephytoene diphosphate <=> all-trans-Phytoene + Diphosphate (R07270, EC 2.5.1.32). Catalysed by 15-cis-phytoene synthase: H5J25_09780, H5J25_18465.
Enzyme N6-(dihydrolipoyl)lysine + NAD+ <=> Enzyme N6-(lipoyl)lysine + NADH + H+ (R07618, EC 1.8.1.4). Catalysed by dihydrolipoyl dehydrogenase: lpdA.

Other genes on the map
H5J25_05445: pyruvate, phosphate dikinase [K01006; EC 2.7.9.1]
plsX (H5J25_17425): phosphate acyltransferase PlsX [K03621; EC 2.3.1.274]
aguB (H5J25_18510): N-carbamoylputrescine amidase [K12251; EC 3.5.1.53]

This pathway is Biosynthesis of secondary metabolites - Sphingomonas aliaeris.
KEGG pathway sari01110

Modules complete in this genome
Cysteine biosynthesis, serine => cysteine (M00021)
Shikimate pathway, phosphoenolpyruvate + erythrose-4P => chorismate (M00022)
Lycopene biosynthesis, geranylgeranyl-PP => lycopene (M00097)
Leucine biosynthesis, 2-oxoisovalerate => 2-oxoisocaproate (M00432)
Astaxanthin biosynthesis, beta-carotene => astaxanthin (M01044)
Zeaxanthin biosynthesis, lycopene => beta-carotene => zeaxanthin (M01045)
